One subsystem of Path2Models BMID000000141942, a genome-scale metabolic model of Xanthomonas campestris pv. campestris (strain 8004): 1 reaction and 1 gene.
The model assigns no subsystems; reactions are grouped by the KEGG pathway of their KEGG reaction, so a group may be only a fragment of its pathway. Arrows are two-way because the pipeline did not curate directions.

reaction | equation | compartment | EC | gene rule | PMID
R04257 | piceatannol ⇌ trans-resveratrol | intracellular | 1.14.-.- | XC_1111 | -

Subsystem: Stilbenoid, diarylheptanoid and gingerol biosynthesis